Pathway: Fatty acid degradation - Rickettsia prowazekii Rp22
KEGG pathway rpq00071
Organism: Rickettsia prowazekii Rp22 (Prokaryotes > Bacteria > Alphaproteobacteria > Rickettsia)
Genes are placed on KEGG's reference pathway by orthology. The organism may not use every step.
Class: Metabolism > Lipid metabolism

Reactions:
  trans-Hexadec-2-enoyl-CoA <=> (S)-3-Hydroxyhexadecanoyl-CoA. (S)-3-Hydroxyhexadecanoyl-CoA <=> trans-Hexadec-2-enoyl-CoA + H2O (R04738, EC 4.2.1.17). Catalysed by 3-hydroxyacyl-CoA dehydrogenase / enoyl-CoA hydratase / 3-hydroxybutyryl-CoA epimerase: fadB (rpr22_CDS537).
  (S)-3-Hydroxyhexadecanoyl-CoA <=> 3-Oxopalmitoyl-CoA. (S)-3-Hydroxyhexadecanoyl-CoA + NAD+ <=> 3-Oxopalmitoyl-CoA + NADH + H+ (R04737, EC 1.1.1.35). Catalysed by 3-hydroxyacyl-CoA dehydrogenase / enoyl-CoA hydratase / 3-hydroxybutyryl-CoA epimerase: fadB.
  trans-Tetradec-2-enoyl-CoA <=> (S)-3-Hydroxytetradecanoyl-CoA. (S)-3-Hydroxytetradecanoyl-CoA <=> trans-Tetradec-2-enoyl-CoA + H2O (R04740, EC 4.2.1.17). Catalysed by 3-hydroxyacyl-CoA dehydrogenase / enoyl-CoA hydratase / 3-hydroxybutyryl-CoA epimerase: fadB.
  (S)-3-Hydroxytetradecanoyl-CoA <=> 3-Oxotetradecanoyl-CoA. (S)-3-Hydroxytetradecanoyl-CoA + NAD+ <=> 3-Oxotetradecanoyl-CoA + NADH (R04739, EC 1.1.1.35). Catalysed by 3-hydroxyacyl-CoA dehydrogenase / enoyl-CoA hydratase / 3-hydroxybutyryl-CoA epimerase: fadB.
  2-trans-Dodecenoyl-CoA <=> (S)-3-Hydroxydodecanoyl-CoA. (S)-3-Hydroxydodecanoyl-CoA <=> 2-trans-Dodecenoyl-CoA + H2O (R04170, EC 4.2.1.17). Catalysed by 3-hydroxyacyl-CoA dehydrogenase / enoyl-CoA hydratase / 3-hydroxybutyryl-CoA epimerase: fadB.
  (S)-3-Hydroxydodecanoyl-CoA <=> 3-Oxododecanoyl-CoA. (S)-3-Hydroxydodecanoyl-CoA + NAD+ <=> 3-Oxododecanoyl-CoA + NADH + H+ (R04741, EC 1.1.1.35). Catalysed by 3-hydroxyacyl-CoA dehydrogenase / enoyl-CoA hydratase / 3-hydroxybutyryl-CoA epimerase: fadB.
  trans-Dec-2-enoyl-CoA <=> (S)-Hydroxydecanoyl-CoA. (S)-Hydroxydecanoyl-CoA <=> trans-Dec-2-enoyl-CoA + H2O (R04744, EC 4.2.1.17). Catalysed by 3-hydroxyacyl-CoA dehydrogenase / enoyl-CoA hydratase / 3-hydroxybutyryl-CoA epimerase: fadB.
  trans-Oct-2-enoyl-CoA <=> (S)-3-Hydroxyoctanoyl-CoA. (S)-3-Hydroxyoctanoyl-CoA <=> trans-Oct-2-enoyl-CoA + H2O (R04746, EC 4.2.1.17). Catalysed by 3-hydroxyacyl-CoA dehydrogenase / enoyl-CoA hydratase / 3-hydroxybutyryl-CoA epimerase: fadB.
  (S)-3-Hydroxyoctanoyl-CoA <=> 3-Oxooctanoyl-CoA. (S)-3-Hydroxyoctanoyl-CoA + NAD+ <=> 3-Oxooctanoyl-CoA + NADH + H+ (R04745, EC 1.1.1.35). Catalysed by 3-hydroxyacyl-CoA dehydrogenase / enoyl-CoA hydratase / 3-hydroxybutyryl-CoA epimerase: fadB.
  trans-Hex-2-enoyl-CoA <=> (S)-Hydroxyhexanoyl-CoA. (S)-Hydroxyhexanoyl-CoA <=> trans-Hex-2-enoyl-CoA + H2O (R04749, EC 4.2.1.17). Catalysed by 3-hydroxyacyl-CoA dehydrogenase / enoyl-CoA hydratase / 3-hydroxybutyryl-CoA epimerase: fadB.
  (S)-Hydroxyhexanoyl-CoA <=> 3-Oxohexanoyl-CoA. (S)-Hydroxyhexanoyl-CoA + NAD+ <=> 3-Oxohexanoyl-CoA + NADH + H+ (R04748, EC 1.1.1.35). Catalysed by 3-hydroxyacyl-CoA dehydrogenase / enoyl-CoA hydratase / 3-hydroxybutyryl-CoA epimerase: fadB.
  3-Oxohexanoyl-CoA <=> Butanoyl-CoA + Acetyl-CoA. Acetyl-CoA + Butanoyl-CoA <=> CoA + 3-Oxohexanoyl-CoA (R01177, EC 2.3.1.9). Catalysed by acetyl-CoA C-acetyltransferase: paaJ (rpr22_CDS717).
  Crotonoyl-CoA <=> (S)-3-Hydroxybutanoyl-CoA. (S)-3-Hydroxybutanoyl-CoA <=> Crotonoyl-CoA + H2O (R03026, EC 4.2.1.17). Catalysed by 3-hydroxyacyl-CoA dehydrogenase / enoyl-CoA hydratase / 3-hydroxybutyryl-CoA epimerase: fadB.
  (S)-3-Hydroxybutanoyl-CoA <=> Acetoacetyl-CoA. (S)-3-Hydroxybutanoyl-CoA + NAD+ <=> Acetoacetyl-CoA + NADH + H+ (R01975, EC 1.1.1.35). Catalysed by 3-hydroxyacyl-CoA dehydrogenase / enoyl-CoA hydratase / 3-hydroxybutyryl-CoA epimerase: fadB.
  Acetoacetyl-CoA <=> Acetyl-CoA. 2 Acetyl-CoA <=> CoA + Acetoacetyl-CoA (R00238, EC 2.3.1.9). Catalysed by acetyl-CoA C-acetyltransferase: paaJ.
  (S)-3-Hydroxybutanoyl-CoA <=> (R)-3-Hydroxybutanoyl-CoA (R03276, EC 5.1.2.3). Catalysed by 3-hydroxyacyl-CoA dehydrogenase / enoyl-CoA hydratase / 3-hydroxybutyryl-CoA epimerase: fadB.
  Acyl-carrier protein + Long-chain fatty acid <=> Long-chain acyl-[acyl-carrier protein]. ATP + Long-chain fatty acid + Acyl-carrier protein <=> AMP + Diphosphate + Long-chain acyl-[acyl-carrier protein] (R01406, EC 6.2.1.20). Catalysed by acyl-[acyl-carrier-protein]-phospholipid O-acyltransferase / long-chain-fatty-acid--[acyl-carrier-protein] ligase: aas (rpr22_CDS599).
